Reactions with no subsystem in Delftia acidovorans (strain DSM 14801 / SPH-1) (part 2 of 7)
Subsystem of Path2Models BMID000000141822, a genome-scale metabolic model of Delftia acidovorans (strain DSM 14801 / SPH-1). It holds 864 reactions and 774 genes.

154. 1,2-Diacyl-sn-glycerol acylhydrolase (MNXR59385_i), EC 3.1.1.-, 3.1.1.3
   H2O + 1,2-diacyl-sn-glycerol <=> H(+) + 2-acylglycerol + fatty acid anion  (intracellular)

155. MNXR63184_i
   2-acylglycerol <=> a monoacylglycerol  (intracellular)

156. Monocarboxylic acid amide amidohydrolase (MNXR35946_i), EC 3.5.1.4
   H2O + monocarboxylic acid amide <=> H(+) + NH4(+) + fatty acid anion  (intracellular)
   Genes: MetaCyc_GHK3_1463_MONOMER or MetaCyc_GHK3_2867_MONOMER or MetaCyc_GHK3_5384_MONOMER or MetaCyc_GHK3_5524_MONOMER or MetaCyc_GHK3_184_MONOMER

157. N-Acyl-L-aspartate amidohydrolase (MNXR54127_i), EC 3.5.1.15
   H2O + N-acyl-L-aspartic acid <=> L-aspartate(1-) + fatty acid anion  (intracellular)
   Genes: MetaCyc_GHK3_839_MONOMER

158. Carboxylic-ester hydrolase (MNXR59173_i), EC 3.1.1.1
   H(+) + fatty acid anion + a primary alcohol <=> carboxylic ester + H2O  (intracellular)
   Genes: MetaCyc_GHK3_2522_MONOMER or MetaCyc_GHK3_3353_MONOMER

159. MNXR61872_i, EC 3.5.1.14
   H2O + an N-acylated aliphatic-L-amino acid <=> fatty acid anion + an aliphatic L-amino acid  (intracellular)
   Genes: MetaCyc_GHK3_1436_MONOMER

160. Alkanal,reduced-FMN:oxygen oxidoreductase (1-hydroxylating, luminescing) (MNXR59497_i), EC 1.14.14.3
   2 H(+) + H2O + hnu + flavin mononucleotide + fatty acid anion <=> FMNH2 + aldehyde + dioxygen  (intracellular)
   Genes: MetaCyc_GHK3_1072_MONOMER or MetaCyc_GHK3_5784_MONOMER or MetaCyc_GHK3_5832_MONOMER

161. RCH2NH2:oxygen oxidoreductase(deaminating)(flavin-containing) (MNXR56686_i), EC 1.4.3.10, 1.4.3.12, 1.4.3.21, 1.4.3.22, 1.4.3.4, 1.4.3.5, 1.4.3.8
   H2O + dioxygen + an alkylamine <=> H(+) + NH4(+) + hydrogen peroxide + aldehyde  (intracellular)
   Genes: MetaCyc_GHK3_5970_MONOMER

162. MNXR37387_i, EC 1.1.2.8
   a primary alcohol + 2 an oxidized cytochrome c550 <=> aldehyde + 2 a reduced cytochrome c550  (intracellular)
   Genes: MetaCyc_GHK3_183_MONOMER or MetaCyc_GHK3_190_MONOMER or MetaCyc_GHK3_363_MONOMER or MetaCyc_GHK3_2032_MONOMER or MetaCyc_GHK3_2910_MONOMER or MetaCyc_GHK3_3006_MONOMER or MetaCyc_GHK3_3411_MONOMER or MetaCyc_GHK3_4436_MONOMER or MetaCyc_GHK3_4571_MONOMER or MetaCyc_GHK3_4631_MONOMER or MetaCyc_GHK3_5105_MONOMER or MetaCyc_GHK3_5467_MONOMER or MetaCyc_GHK3_5710_MONOMER or MetaCyc_GHK3_5924_MONOMER

163. alcohol:azurin oxidoreductase (MNXR37389_i), EC 1.1.9.1
   a primary alcohol + an oxidized azurin <=> aldehyde + a reduced azurin  (intracellular)
   Genes: MetaCyc_GHK3_183_MONOMER or MetaCyc_GHK3_190_MONOMER or MetaCyc_GHK3_363_MONOMER or MetaCyc_GHK3_2032_MONOMER or MetaCyc_GHK3_2910_MONOMER or MetaCyc_GHK3_3006_MONOMER or MetaCyc_GHK3_3411_MONOMER or MetaCyc_GHK3_4436_MONOMER or MetaCyc_GHK3_4571_MONOMER or MetaCyc_GHK3_4631_MONOMER or MetaCyc_GHK3_5105_MONOMER or MetaCyc_GHK3_5467_MONOMER or MetaCyc_GHK3_5710_MONOMER or MetaCyc_GHK3_5924_MONOMER

164. MNXR37386_i, EC 1.1.2.7
   2 an oxidized cytochrome cL + a primary alcohol <=> 2 a reduced cytochrome cL + aldehyde  (intracellular)
   Genes: MetaCyc_GHK3_183_MONOMER or MetaCyc_GHK3_190_MONOMER or MetaCyc_GHK3_363_MONOMER or MetaCyc_GHK3_2032_MONOMER or MetaCyc_GHK3_2910_MONOMER or MetaCyc_GHK3_3006_MONOMER or MetaCyc_GHK3_3401_MONOMER or MetaCyc_GHK3_3411_MONOMER or MetaCyc_GHK3_4436_MONOMER or MetaCyc_GHK3_4571_MONOMER or MetaCyc_GHK3_4631_MONOMER or MetaCyc_GHK3_5105_MONOMER or MetaCyc_GHK3_5467_MONOMER or MetaCyc_GHK3_5710_MONOMER or MetaCyc_GHK3_5924_MONOMER

165. MNXR22524_i, EC 1.1.2.7
   2 H(+) + 2 a reduced cytochrome cL + formaldehyde <=> 2 an oxidized cytochrome cL + methanol  (intracellular)
   Genes: MetaCyc_GHK3_3401_MONOMER

166. methanol:hydrogen-peroxide oxidoreductase (MNXR4427_i), EC 1.11.1.21, 1.11.1.6, 1.11.1.7
   2 H2O + formaldehyde <=> methanol + hydrogen peroxide  (intracellular)
   Genes: DACI_RS21525 [Daci_4268] or DACI_RS21885 [Daci_4342]

167. MNXR21002_i, EC 3.1.1.1
   H(+) + methanol + indole-3-acetate <=> methyl indole-3-acetate + H2O  (intracellular)
   Genes: MetaCyc_GHK3_2522_MONOMER or MetaCyc_GHK3_3353_MONOMER

168. MNXR62209_i, EC 3.1.1.1
   H2O + methyl (-)-jasmonate <=> H(+) + methanol + jasmonate  (intracellular)
   Genes: MetaCyc_GHK3_2522_MONOMER or MetaCyc_GHK3_3353_MONOMER

169. MNXR24752_i, EC 3.1.1.1
   H(+) + methanol + salicylate <=> methyl salicylate + H2O  (intracellular)
   Genes: MetaCyc_GHK3_2522_MONOMER or MetaCyc_GHK3_3353_MONOMER

170. primary_alcohol:NADP+ oxidoreductase (MNXR14636_i), EC 1.1.1.2, 1.1.1.71
   H(+) + aldehyde + NADPH <=> NADP(+) + a primary alcohol  (intracellular)
   Genes: MetaCyc_GHK3_183_MONOMER or MetaCyc_GHK3_190_MONOMER or MetaCyc_GHK3_363_MONOMER or MetaCyc_GHK3_2032_MONOMER or MetaCyc_GHK3_2910_MONOMER or MetaCyc_GHK3_3006_MONOMER or MetaCyc_GHK3_3068_MONOMER or MetaCyc_GHK3_3411_MONOMER or MetaCyc_GHK3_4436_MONOMER or MetaCyc_GHK3_4571_MONOMER or MetaCyc_GHK3_4631_MONOMER or MetaCyc_GHK3_5105_MONOMER or MetaCyc_GHK3_5467_MONOMER or MetaCyc_GHK3_5710_MONOMER or MetaCyc_GHK3_5924_MONOMER

171. Glycerophosphodiester glycerophosphohydrolase (MNXR59196_i), EC 3.1.4.46
   H2O + glycerol 1-phosphodiester <=> H(+) + sn-glycerol 3-phosphate(2-) + a primary alcohol  (intracellular)
   Genes: MetaCyc_GHK3_235_MONOMER or MetaCyc_GHK3_6136_MONOMER or MetaCyc_GHK3_5551_MONOMER

172. alkane,reduced-flavoprotein:oxygen oxidoreductase (RH-hydroxylating) (MNXR59606_i), EC 1.14.14.1
   H2O + an oxidized flavoprotein + a primary alcohol <=> a reduced flavoprotein + A + dioxygen  (intracellular)
   Genes: MetaCyc_GHK3_3690_MONOMER

173. MNXR61712_i, EC 3.2.1.52
   an N-acetyl-β-D-hexosaminide + H2O <=> an N-acetyl-β-D-hexosamine + A  (intracellular)
   Genes: MetaCyc_GHK3_5332_MONOMER

174. MNXR9564_i, EC 1.14.11.34
   H(+) + N(omega)-hydroxyarginine + CO(2) + succinate(2-) <=> 2-oxoglutarate + dioxygen + L-argininium(1+)  (intracellular)

175. MNXR19607_i, EC 1.2.4.2
   2 H(+) + a [2-oxoglutarate dehydrogenase E2 protein] N6-lipoyl-L-lysine + 2-oxoglutarate <=> a [2-oxoglutarate dehydrogenase E2 protein] N6-S-succinyldihydrolipoyl-L-lysine + CO(2)  (intracellular)
   Genes: MetaCyc_GHK3_3542_MONOMER

176. MNXR63852_i, EC 2.3.1.61
   H(+) + a [2-oxoglutarate dehydrogenase E2 protein] N6-dihydrolipoyl-L-lysine + succinyl-CoA <=> CoA + a [2-oxoglutarate dehydrogenase E2 protein] N6-S-succinyldihydrolipoyl-L-lysine  (intracellular)
   Genes: MetaCyc_GHK3_4026_MONOMER

177. MNXR11510_i, EC 6.3.4.6
   2 H(+) + urea-1-carboxylate + ADP + phosphate <=> urea + CO(2) + H2O + ATP  (intracellular)
   Genes: MetaCyc_GHK3_7_MONOMER

178. 4-(phosphonooxy)threonine:NAD oxidoreductase (MNXR16307_i), EC 1.1.1.262
   NADH(2-) + 3-ammonio-2-oxopropyl phosphate(1-) + CO(2) <=> 4-(phosphonooxy)-L-threonine + NAD(+)  (intracellular)
   Genes: MetaCyc_GHK3_2002_MONOMER or MetaCyc_GHK3_5056_MONOMER or MetaCyc_GHK3_5589_MONOMER

179. RXN66-479
   phytenal: C20H38O + NAD(+) + H2O <=> phytenate: C20H37O2 + NADH(2-) + 2 H(+)  (intracellular)
   Genes: MetaCyc_GHK3_3399_MONOMER

180. MNXR62414_i, EC 1.2.1.3
   2 H(+) + NADH(2-) + (2-trans-6-trans)-farnesoate <=> (2E,6E)-farnesal + H2O + NAD(+)  (intracellular)

181. MNXR64144_i, EC 1.2.1.-
   H2O + fatty aldehyde + NAD(+) <=> 2 H(+) + NADH(2-) + a 2,3,4-saturated fatty acid  (intracellular)

182. MNXR61858_i, EC 6.2.1.3
   diphosphate(3-) + AMP + a 2,3,4-saturated fatty acyl CoA <=> CoA + ATP + a 2,3,4-saturated fatty acid  (intracellular)
   Genes: MetaCyc_GHK3_3214_MONOMER or MetaCyc_GHK3_3355_MONOMER or MetaCyc_GHK3_4377_MONOMER or MetaCyc_GHK3_4597_MONOMER

183. MNXR24001_i, EC 1.2.1.3
   H2O + NAD(+) + 3-dimethylsulfoniopropionaldehyde <=> 2 H(+) + NADH(2-) + S,S-dimethyl-beta-propiothetin  (intracellular)
   Genes: MetaCyc_GHK3_3399_MONOMER

184. MNXR23378_i, EC 1.8.1.4
   H(+) + NADH(2-) + a [glycine-cleavage complex H protein] N6-lipoyl-L-lysine <=> a [glycine-cleavage complex H protein] N6-dihydrolipoyl-L-lysine + NAD(+)  (intracellular)
   Genes: MetaCyc_GHK3_3544_MONOMER or MetaCyc_GHK3_4025_MONOMER or MetaCyc_GHK3_4069_MONOMER

185. MNXR20390_i, EC 2.1.2.10
   a [glycine-cleavage complex H protein] N6-aminomethyldihydrolipoyl-L-lysine + (6S)-5,6,7,8-tetrahydrofolate <=> a [glycine-cleavage complex H protein] N6-dihydrolipoyl-L-lysine + NH4(+) + (6R)-5,10-methylenetetrahydrofolate  (intracellular)
   Genes: MetaCyc_GHK3_4378_MONOMER

186. R09093 (MNXR18591_i)
   (6R)-5,10-methylenetetrahydrofolate + H2O <=> formaldehyde + (6S)-5,6,7,8-tetrahydrofolate  (intracellular)

187. MNXR20546_i, EC 2.1.1.258
   5-methyltetrahydrofolate(2-) + a [Co(I) corrinoid Fe-S protein] <=> (6S)-5,6,7,8-tetrahydrofolate + a [methyl-Co(III) corrinoid Fe-S protein]  (intracellular)

188. MNXR61853_i, EC 2.3.1.169
   CoA + a [methyl-Co(III) corrinoid Fe-S protein] + carbon monoxide <=> acetyl-CoA(4-) + a [Co(I) corrinoid Fe-S protein]  (intracellular)

189. MNXR63213_i, EC 2.3.1.174
   CoA + 3-oxoadipyl-CoA(5-) <=> acetyl-CoA(4-) + succinyl-CoA  (intracellular)
   Genes: MetaCyc_GHK3_5647_MONOMER

190. MNXR62144_i, EC 2.8.3.6
   succinate(2-) + 4-methyl-3-oxoadipyl-CoA <=> 4-methyl-3-oxoadipate + succinyl-CoA  (intracellular)
   Genes: MetaCyc_GHK3_5646_MONOMER

191. MNXR61631_i, EC 2.8.3.6
   3-oxoadipate + succinyl-CoA <=> 3-oxoadipyl-CoA(5-) + succinate(2-)  (intracellular)
   Genes: MetaCyc_GHK3_5646_MONOMER

192. MNXR64155_i, EC 2.8.3.5
   acetoacetate + succinyl-CoA <=> succinate(2-) + acetoacetyl-CoA  (intracellular)
   Genes: MetaCyc_GHK3_4317_MONOMER or MetaCyc_GHK3_4318_MONOMER or MetaCyc_GHK3_5645_MONOMER

193. MNXR61851_i, EC 2.3.1.9
   CoA + acetoacetyl-CoA <=> 2 acetyl-CoA(4-)  (intracellular)
   Genes: MetaCyc_GHK3_177_MONOMER or MetaCyc_GHK3_713_MONOMER or MetaCyc_GHK3_1359_MONOMER or MetaCyc_GHK3_4655_MONOMER or MetaCyc_GHK3_25_MONOMER or MetaCyc_GHK3_192_MONOMER or MetaCyc_GHK3_3649_MONOMER or MetaCyc_GHK3_6072_MONOMER

194. MNXR24111_i, EC 2.3.1.12
   CoA + a [pyruvate dehydrogenase E2 protein] N6-S-acetyldihydrolipoyl-L-lysine <=> a [pyruvate dehydrogenase E2 protein] N6-dihydrolipoyl-L-lysine + acetyl-CoA(4-)  (intracellular)
   Genes: MetaCyc_GHK3_4027_MONOMER

195. MNXR24110_i, EC 1.8.1.4
   H(+) + NADH(2-) + a [pyruvate dehydrogenase E2 protein] N6-lipoyl-L-lysine <=> a [pyruvate dehydrogenase E2 protein] N6-dihydrolipoyl-L-lysine + NAD(+)  (intracellular)
   Genes: MetaCyc_GHK3_4027_MONOMER

196. MNXR22555_i, EC 1.2.1.3
   H2O + D-glyceraldehyde 3-phosphate + NAD(+) <=> 2 H(+) + NADH(2-) + 3-phospho-D-glycerate  (intracellular)
   Genes: MetaCyc_GHK3_3399_MONOMER

197. MNXR61473_i, EC 1.8.1.4
   H(+) + NADH(2-) + a [lipoyl-carrier protein] N6-lipoyl-L-lysine <=> a [lipoyl-carrier protein] N6-dihydrolipoyl-L-lysine + NAD(+)  (intracellular)
   Genes: MetaCyc_GHK3_3544_MONOMER or MetaCyc_GHK3_4025_MONOMER or MetaCyc_GHK3_4069_MONOMER

198. MNXR22917_i, EC 1.8.1.4
   H(+) + NADH(2-) + a [2-oxoglutarate dehydrogenase E2 protein] N6-lipoyl-L-lysine <=> a [2-oxoglutarate dehydrogenase E2 protein] N6-dihydrolipoyl-L-lysine + NAD(+)  (intracellular)

199. MNXR22918_i, EC 1.8.1.4
   H(+) + NADH(2-) + an [apo BCAA dehydrogenase E2 protein] N6-lipoyl-L-lysine <=> an [apo BCAA dehydrogenase E2 protein] N6-dihydrolipoyl-L-lysine + NAD(+)  (intracellular)

200. MNXR37192_i, EC 2.3.1.168
   2-methylbutanoyl-CoA + an [apo BCAA dehydrogenase E2 protein] N6-dihydrolipoyl-L-lysine <=> [lipoamide acyltransferase] N6-S-[2-methylbutanoyl]dihydrolipoyl-L-lysine + CoA  (intracellular)

201. MNXR20554_i, EC 1.2.4.4
   (S)-3-methyl-2-oxovalerate + an [apo BCAA dehydrogenase E2 protein] N6-lipoyl-L-lysine <=> [lipoamide acyltransferase] N6-S-[2-methylbutanoyl]dihydrolipoyl-L-lysine + CO(2)  (intracellular)

202. MNXR24112_i, EC 1.2.4.1
   H(+) + pyruvate + a [pyruvate dehydrogenase E2 protein] N6-lipoyl-L-lysine <=> CO(2) + a [pyruvate dehydrogenase E2 protein] N6-S-acetyldihydrolipoyl-L-lysine  (intracellular)
   Genes: MetaCyc_GHK3_4027_MONOMER

203. MNXR62612_i
   Thiamine diphosphate + a [pyruvate dehydrogenase E2 protein] N6-S-acetyldihydrolipoyl-L-lysine <=> a [pyruvate dehydrogenase E2 protein] N6-lipoyl-L-lysine + 2-Hydroxyethyl-ThPP  (intracellular)
   Genes: MetaCyc_GHK3_4027_MONOMER

204. 2-Acetolactate pyruvate-lyase (carboxylating) (MNXR56370_i), EC 2.2.1.6
   pyruvate + 2-Hydroxyethyl-ThPP <=> H(+) + 2-acetyllactate + Thiamine diphosphate  (intracellular)
   Genes: DACI_RS05180 [Daci_1020] or DACI_RS11415 [Daci_2284] or ilvN [Daci_4866] or DACI_RS24590 [Daci_4867]

205. MNXR63289_i
   H(+) + 2-acetyllactate + an oxidized electron acceptor <=> CO(2) + butane-2,3-dione + AH2  (intracellular)

206. MNXR58323_i, EC 1.14.19.-, 1.14.19.6
   2 H2O + linoleate + an oxidized electron acceptor <=> AH2 + oleate + dioxygen  (intracellular)
   Genes: MetaCyc_GHK3_1713_MONOMER or MetaCyc_GHK3_5448_MONOMER

207. MNXR62777_i, EC 1.3.99.-
   H(+) + AH2 + N-methylmyosmine <=> (S)-nicotine + an oxidized electron acceptor  (intracellular)

208. MNXR12304_i, EC 1.14.13.8
   nicotine N(1')-oxide + H2O + NADP(+) <=> (S)-nicotine + dioxygen + NADPH  (intracellular)
   Genes: MetaCyc_GHK3_3005_MONOMER

209. MNXR23209_i, EC 1.10.3.1
   2 H2O + 2 3-(2-propenoic acid)-o-benzoquinone <=> dioxygen + 2 cis-caffeate  (intracellular)
   Genes: MetaCyc_GHK3_1631_MONOMER

210. catechol:oxygen oxidoreductase (MNXR7601_i), EC 1.10.3.1, 1.14.18.1
   2 H2O + 2 1,2-benzoquinone <=> 2 catechol + dioxygen  (intracellular)
   Genes: MetaCyc_GHK3_1631_MONOMER

211. MNXR26404_i, EC 1.14.18.1
   dioxygen + L-tyrosine zwitterion <=> L-dopaquinone zwitterion + H2O  (intracellular)
   Genes: MetaCyc_GHK3_1631_MONOMER

212. MNXR36702_i, EC 1.14.11.2
   CO(2) + succinate(2-) + a [procollagen] trans 4-hyroxy-L-proline <=> 2-oxoglutarate + dioxygen + procollagen L-proline  (intracellular)
   Genes: MetaCyc_GHK3_5360_MONOMER

213. MNXR62712_i, EC 2.6.1.-
   H(+) + 2-oxoglutarate + an aminated amine donor <=> L-glutamate + a deaminated amine donor  (intracellular)

214. MNXR63637_i, EC 2.6.1.-
   H(+) + an aminated amine donor + vanillin <=> vanillylamine + a deaminated amine donor  (intracellular)
   Genes: MetaCyc_GHK3_3583_MONOMER

215. MNXR63614_i, EC 6.3.5.11
   2 H2O + 2 ATP + 2 L-glutamine zwitterion + cobyrinate <=> 3 H(+) + 2 ADP + 2 L-glutamate + 2 phosphate + cob(II)yrinic acid a,c diamide(4-)  (intracellular)
   Genes: MetaCyc_GHK3_49_MONOMER or MetaCyc_GHK3_458_MONOMER or MetaCyc_GHK3_2760_MONOMER or MetaCyc_GHK3_4093_MONOMER or MetaCyc_GHK3_4194_MONOMER

216. MNXR62101_i, EC 1.16.8.1
   3 H(+) + flavin mononucleotide + 2 cob(I)yrinate a,c-diamide <=> FMNH2 + 2 cob(II)yrinic acid a,c diamide(4-)  (intracellular)
   Genes: MetaCyc_GHK3_2843_MONOMER

217. MNXR55404_i, EC 1.14.14.5
   H(+) + H2O + glycolaldehyde + flavin mononucleotide + HSO(3)(-) <=> 2-hydroxyethane-1-sulfonate + FMNH2 + dioxygen  (intracellular)
   Genes: MetaCyc_GHK3_1793_MONOMER or MetaCyc_GHK3_4692_MONOMER

218. MNXR55407_i, EC 1.14.14.5
   H(+) + butanal + H2O + flavin mononucleotide + HSO(3)(-) <=> FMNH2 + dioxygen + butane-1-sulfonate  (intracellular)

219. MNXR23444_i, EC 1.14.99.40
   H(+) + NADH(2-) + FMNH2 + dioxygen <=> 5,6-dimethylbenzimidazole + D-erythrose 4-phosphate(2-) + unknown + NAD(+)  (intracellular)
   Genes: MetaCyc_GHK3_2843_MONOMER

220. MNXR24134_i
   selenophosphate + tRNA containing 5-methylaminomethyl-2-thiouridylate <=> tRNA containing 5-methylaminomethyl-2-selenouridine + unknown  (intracellular)
   Genes: MetaCyc_GHK3_3713_MONOMER

221. Dihydrolipoamide:NAD+ oxidoreductase (MNXR55548_i), EC 1.8.1.4
   H(+) + NADH(2-) + lipoamide <=> (R)-dihydrolipoamide + NAD(+)  (intracellular)
   Genes: MetaCyc_GHK3_3544_MONOMER or MetaCyc_GHK3_4025_MONOMER or MetaCyc_GHK3_4069_MONOMER

222. MNXR23934_i, EC 1.3.1.9
   H(+) + NADH(2-) + a trans-octadec-2-enoyl-[acp] <=> a stearoyl-[acp] + NAD(+)  (intracellular)

223. MNXR61444_i, EC 1.1.1.211, 1.1.1.35
   H(+) + NADH(2-) + 3-oxo-fatty acyl-CoA(4-) <=> a (3S)-3-hydroxyacyl-CoA + NAD(+)  (intracellular)
   Genes: MetaCyc_GHK3_1412_MONOMER

224. MNXR20333_i, EC 4.2.1.17, 4.2.1.74
   H2O + a trans-2-enoyl-CoA <=> a (3S)-3-hydroxyacyl-CoA  (intracellular)
   Genes: MetaCyc_GHK3_26_MONOMER or MetaCyc_GHK3_90_MONOMER or MetaCyc_GHK3_194_MONOMER or MetaCyc_GHK3_575_MONOMER or MetaCyc_GHK3_820_MONOMER or MetaCyc_GHK3_1216_MONOMER or MetaCyc_GHK3_1362_MONOMER or MetaCyc_GHK3_1416_MONOMER or MetaCyc_GHK3_1550_MONOMER or MetaCyc_GHK3_1780_MONOMER or MetaCyc_GHK3_2415_MONOMER or MetaCyc_GHK3_2808_MONOMER or MetaCyc_GHK3_3819_MONOMER or MetaCyc_GHK3_4522_MONOMER or MetaCyc_GHK3_4889_MONOMER or MetaCyc_GHK3_4896_MONOMER or MetaCyc_GHK3_6056_MONOMER

225. MNXR20609_i, EC 5.1.2.3
   a (3R)-3-hydroxyacyl-CoA <=> a (3S)-3-hydroxyacyl-CoA  (intracellular)
   Genes: MetaCyc_GHK3_3362_MONOMER

226. FADH2:NAD+ oxidoreductase (MNXR55357_i), EC 1.5.1.37, 1.5.1.45
   2 H(+) + NADH(2-) + FAD <=> H(+) + FADH2 + NAD(+)  (intracellular)
   Genes: MetaCyc_GHK3_96_MONOMER

227. MNXR37199_i, EC 1.1.1.18
   H(+) + NADH(2-) + 2D-2,3,5/4,6-pentahydroxycyclohexanone <=> myo-inositol + NAD(+)  (intracellular)
   Genes: MetaCyc_GHK3_2971_MONOMER

228. MNXR37344_i, EC 3.1.3.25
   H2O + myo-inositol monophosphate <=> myo-inositol + phosphate  (intracellular)
   Genes: MetaCyc_GHK3_2336_MONOMER

229. MNXR58022_i, EC 3.1.3.25
   H2O + 1D-myo-inositol 6-phosphate(2-) <=> myo-inositol + phosphate  (intracellular)

230. MNXR62244_i, EC 3.1.3.25
   myo-inositol + phosphate <=> 1D-myo-inositol (5)-monophosphate + H2O  (intracellular)

231. MNXR63326_i
   H2O + 1D-myo-inositol (2) monophosphate <=> myo-inositol + phosphate  (intracellular)

232. MNXR20832_i, EC 1.14.13.1
   2 H(+) + NADH(2-) + 5-methylsalicylate + dioxygen <=> CO(2) + H2O + NAD(+) + 4-methylcatechol  (intracellular)
   Genes: MetaCyc_GHK3_3750_MONOMER

233. MNXR62640_i, EC 2.5.1.3
   2 H(+) + 2-Methyl-4-amino-5-hydroxymethylpyrimidine diphosphate + 2-(2-carboxy-4-methylthiazol-5-yl)ethyl phosphate <=> diphosphate(3-) + CO(2) + thiamine(1+) monophosphate(2-)  (intracellular)
   Genes: MetaCyc_GHK3_3339_MONOMER

234. MNXR62641_i, EC 2.5.1.3
   2 H(+) + 2-Methyl-4-amino-5-hydroxymethylpyrimidine diphosphate + (R,Z)- 2-(2-carboxy-4-methylthiazol-5(2H)-ylidene)ethyl phosphate <=> diphosphate(3-) + CO(2) + thiamine(1+) monophosphate(2-)  (intracellular)
   Genes: MetaCyc_GHK3_3339_MONOMER

235. MNXR63796_i, EC 2.3.1.41
   H(+) + a dodecanoyl-[acp] + malonyl-CoA <=> CoA + CO(2) + a 3-oxo-myristoyl-[acp]  (intracellular)
   Genes: MetaCyc_GHK3_1293_MONOMER or MetaCyc_GHK3_4811_MONOMER or MetaCyc_GHK3_5344_MONOMER or MetaCyc_GHK3_5761_MONOMER or MetaCyc_GHK3_621_MONOMER or MetaCyc_GHK3_5348_MONOMER

236. MNXR62608_i, EC 4.1.1.32
   CO(2) + phosphoenolpyruvate + IDP <=> ITP(3-) + oxaloacetate  (intracellular)
   Genes: MetaCyc_GHK3_114_MONOMER

237. MNXR6776_i, EC 4.1.1.31
   oxaloacetate + phosphate <=> bicarbonate + phosphoenolpyruvate  (intracellular)
   Genes: MetaCyc_GHK3_2260_MONOMER

238. MNXR61852_i, EC 6.4.1.2
   H(+) + ADP + phosphate + malonyl-CoA <=> acetyl-CoA(4-) + ATP + bicarbonate  (intracellular)
   Genes: MetaCyc_GHK3_7_MONOMER or MetaCyc_GHK3_1514_MONOMER or MetaCyc_GHK3_1515_MONOMER or MetaCyc_GHK3_3803_MONOMER

239. MNXR20175_i, EC 6.3.4.14
   H(+) + a carboxylated-biotinylated [BCCP dimer] + ADP + phosphate <=> ATP + bicarbonate + a biotinylated [BCCP dimer]  (intracellular)
   Genes: MetaCyc_GHK3_7_MONOMER or MetaCyc_GHK3_1515_MONOMER or MetaCyc_GHK3_3803_MONOMER

240. MNXR61460_i, EC 1.2.1.27
   H(+) + NADH(2-) + bicarbonate + propanoyl-CoA <=> CoA + H2O + 2-methyl-3-oxopropanoate + NAD(+)  (intracellular)
   Genes: MetaCyc_GHK3_998_MONOMER or MetaCyc_GHK3_3742_MONOMER

241. MNXR24085_i, EC 1.14.13.1
   2 H(+) + NADH(2-) + 5-chlorosalicylate + dioxygen <=> CO(2) + H2O + 4-chlorocatechol + NAD(+)  (intracellular)
   Genes: MetaCyc_GHK3_3750_MONOMER

242. MNXR24084_i, EC 1.14.13.1
   2 H(+) + NADH(2-) + 4-chlorosalicylate + dioxygen <=> CO(2) + H2O + 4-chlorocatechol + NAD(+)  (intracellular)
   Genes: MetaCyc_GHK3_3750_MONOMER

243. MNXR64033_i, EC 2.3.1.41
   a cis-delta7-C26:1-[acp] + a malonyl-[acp] <=> a cis-delta9-3-oxo-C28:1-[acp] + CO(2) + holo-[acyl-carrier protein]  (intracellular)
   Genes: MetaCyc_GHK3_621_MONOMER or MetaCyc_GHK3_5348_MONOMER

244. MNXR64035_i, EC 1.1.1.100
   H(+) + a cis-delta9-3-oxo-C28:1-[acp] + NADPH <=> a cis-delta9-3-hydroxyC28:1-[acp] + NADP(+)  (intracellular)
   Genes: MetaCyc_GHK3_5346_MONOMER

245. MNXR64073_i, EC 1.1.1.100
   H(+) + a cis,cis-delta9,27-3-oxo-C46:2-[acp] + NADPH <=> a cis,cis-delta9,27-3-hydroxyC46:2-[acp] + NADP(+)  (intracellular)
   Genes: MetaCyc_GHK3_5346_MONOMER

246. MNXR64065_i, EC 1.1.1.100
   H(+) + a cis,cis-delta15,27-3-oxo-C46:2-[acp] + NADPH <=> a cis,cis-delta15,27-3-hydroxyC46:2-[acp] + NADP(+)  (intracellular)
   Genes: MetaCyc_GHK3_5346_MONOMER

247. MNXR64059_i, EC 1.1.1.100
   H(+) + a cis,cis-delta19,37-3-oxo-C56:2-[acp] + NADPH <=> a cis,cis-delta19,37-3-hydroxy-C56:2-[acp] + NADP(+)  (intracellular)
   Genes: MetaCyc_GHK3_5346_MONOMER

248. MNXR64051_i, EC 1.1.1.100
   H(+) + a cis-delta15-3-oxo-C34:1-[acp] + NADPH <=> a cis-delta15-3-hydroxyC34:1-[acp] + NADP(+)  (intracellular)
   Genes: MetaCyc_GHK3_5346_MONOMER

249. MNXR64039_i, EC 1.1.1.100
   H(+) + a cis-delta13-3-oxo-C32:1-[acp] + NADPH <=> a cis-delta13-3-hydroxyC32:1-[acp] + NADP(+)  (intracellular)
   Genes: MetaCyc_GHK3_5346_MONOMER

250. MNXR23888_i, EC 1.1.1.100
   H(+) + a 3-oxo-petroslinoyl-[acp] + NADPH <=> a (R)-3-hydroxypetroselinoyl-[acp] + NADP(+)  (intracellular)
   Genes: MetaCyc_GHK3_5346_MONOMER

251. MNXR21506_i, EC 1.1.1.100
   H(+) + a 3-oxo-glutaryl-[acp] methyl ester + NADPH <=> a 3R-hydroxyglutaryl-[acp] methyl ester + NADP(+)  (intracellular)
   Genes: MetaCyc_GHK3_5346_MONOMER

252. MNXR21507_i, EC 4.2.1.59
   a 3R-hydroxyglutaryl-[acp] methyl ester <=> an enoylglutaryl-[acp] methyl ester + H2O  (intracellular)

253. MNXR21508_i, EC 1.3.1.10
   H(+) + an enoylglutaryl-[acp] methyl ester + NADPH <=> a glutaryl-[acp] methyl ester + NADP(+)  (intracellular)

254. MNXR37413_i, EC 2.3.1.41
   a 3-oxo-pimelyl-[acp] methyl ester + CO(2) + holo-[acyl-carrier protein] <=> a glutaryl-[acp] methyl ester + a malonyl-[acp]  (intracellular)
   Genes: MetaCyc_GHK3_621_MONOMER or MetaCyc_GHK3_5348_MONOMER

255. MNXR64084_i, EC 2.3.1.41
   a cis-delta15-C34:1-[acp] + a malonyl-[acp] <=> a cis-delta17-3-oxo-C36:1-[acp] + CO(2) + holo-[acyl-carrier protein]  (intracellular)
   Genes: MetaCyc_GHK3_621_MONOMER or MetaCyc_GHK3_5348_MONOMER

256. MNXR64086_i, EC 1.1.1.100
   H(+) + a cis-delta17-3-oxo-C36:1-[acp] + NADPH <=> a cis-delta17-3-hydroxyC36:1-[acp] + NADP(+)  (intracellular)

257. MNXR64079_i, EC 1.1.1.100
   H(+) + a cis,cis-delta17,29-3-oxo-C48:2-[acp] + NADPH <=> a cis,cis-delta17,29-3-hydroxyC48:2-[acp] + NADP(+)  (intracellular)
   Genes: MetaCyc_GHK3_5346_MONOMER

258. MNXR64021_i, EC 1.1.1.100
   H(+) + a cis-delta11-3-oxo-C30:1-[acp] + NADPH <=> a cis-delta11-3-hydroxyC30:1-[acp] + NADP(+)  (intracellular)
   Genes: MetaCyc_GHK3_5346_MONOMER

259. MNXR64012_i, EC 1.1.1.100
   H(+) + a cis-delta19-3-oxo-C38:1-[acp] + NADPH <=> a cis-delta19-3-hydroxyC38:1-[acp] + NADP(+)  (intracellular)
   Genes: MetaCyc_GHK3_5346_MONOMER

260. MNXR64031_i, EC 1.1.1.100
   H(+) + a cis,cis-delta13,25-3-oxo-C44:2-[acp] + NADPH <=> a cis,cis-delta13,25-3-hydroxyC44:2-[acp] + NADP(+)  (intracellular)
   Genes: MetaCyc_GHK3_5346_MONOMER

261. MNXR23892_i, EC 1.1.1.100
   H(+) + a 3-oxo-cis-vaccenoyl-[acp] + NADPH <=> a (R)-3-hydroxy-cis-vaccenoyl-[acp] + NADP(+)  (intracellular)
   Genes: MetaCyc_GHK3_5346_MONOMER

262. MNXR23893_i, EC 4.2.1.59
   a (R)-3-hydroxy-cis-vaccenoyl-[acp] <=> a cis-vaccen-2-enoyl-[acp] + H2O  (intracellular)

263. MNXR20965_i, EC 1.1.1.100
   H(+) + a 3-oxo-cis-Δ7-tetradecenoyl-[acp] + NADPH <=> a 3R-hydroxy cis Δ7-tetradecenoyl-[acp] + NADP(+)  (intracellular)
   Genes: MetaCyc_GHK3_5346_MONOMER

264. MNXR20966_i, EC 4.2.1.59
   a 3R-hydroxy cis Δ7-tetradecenoyl-[acp] <=> a trans-Δ3-cis-Δ7-tetradecenoyl-[acp] + H2O  (intracellular)

265. MNXR64091_i, EC 1.1.1.100
   H(+) + a cis,cis-delta19,31-3-oxo-C50:2-[acp] + NADPH <=> a cis,cis-delta19,31-3-hydroxyC50:2-[acp] + NADP(+)  (intracellular)
   Genes: MetaCyc_GHK3_5346_MONOMER

266. MNXR64085_i, EC 1.1.1.100
   H(+) + a cis,cis-delta11,29-3-oxo-C48:2-[acp] + NADPH <=> a cis,cis-delta11,29-3-hydroxy C48:2-[acp] + NADP(+)  (intracellular)
   Genes: MetaCyc_GHK3_5346_MONOMER

267. MNXR64074_i, EC 1.1.1.100
   H(+) + a cis,cis-delta21,39-3-oxo-C58:2-[acp] + NADPH <=> a cis,cis-delta21,39-3-hydroxyC58:2-[acp] + NADP(+)  (intracellular)
   Genes: MetaCyc_GHK3_5346_MONOMER

268. MNXR64040_i, EC 1.1.1.100
   H(+) + a cis,cis-delta7,19-3-oxo-C38:2-[acp] + NADPH <=> a cis,cis-delta7,19-3-hydroxyC38:2-[acp] + NADP(+)  (intracellular)
   Genes: MetaCyc_GHK3_5346_MONOMER

269. MNXR21510_i, EC 1.1.1.100
   H(+) + a 3-oxo-pimelyl-[acp] methyl ester + NADPH <=> a 3R-hydroxypimelyl-[acp] methyl ester + NADP(+)  (intracellular)
   Genes: MetaCyc_GHK3_5346_MONOMER

270. MNXR21511_i, EC 4.2.1.59
   a 3R-hydroxypimelyl-[acp] methyl ester <=> an enoylpimelyl-[acp] methyl ester + H2O  (intracellular)

271. MNXR19616_i, EC 1.1.1.100
   H(+) + NADPH + a 3-oxoacyl-[acp] <=> NADP(+) + a (3R)-3-hydroxyacyl-[acyl-carrier protein]  (intracellular)
   Genes: MetaCyc_GHK3_5346_MONOMER

272. MNXR19611_i, EC 4.2.1.59
   H2O + a trans-2-enoyl-[acyl-carrier protein] <=> a (3R)-3-hydroxyacyl-[acyl-carrier protein]  (intracellular)

273. MNXR64024_i, EC 1.1.1.100
   H(+) + a cis,cis-delta5,23-3-oxo-C42:2-[acp] + NADPH <=> a cis,cis-delta5,23-3-hydroxyC42:2-[acp] + NADP(+)  (intracellular)
   Genes: MetaCyc_GHK3_5346_MONOMER

274. MNXR64017_i, EC 1.1.1.100
   H(+) + a cis,cis-delta15,33-3-oxo-C52:2-[acp] + NADPH <=> a cis,cis-delta15,33-3-hydroxy C52:2-[acp] + NADP(+)  (intracellular)
   Genes: MetaCyc_GHK3_5346_MONOMER

275. MNXR64080_i, EC 1.1.1.100
   H(+) + a cis-delta5-3-oxo-C24:1-[acp] + NADPH <=> a cis-delta5-3-hydroxyC24:1-[acp] + NADP(+)  (intracellular)

276. MNXR64056_i, EC 1.1.1.100
   H(+) + a cis,cis-delta7,25-3-oxo-C44:2-[acp] + NADPH <=> a cis,cis-delta7,25-3-hydroxyC44:2-[acp] + NADP(+)  (intracellular)
   Genes: MetaCyc_GHK3_5346_MONOMER

277. MNXR62742_i, EC 1.1.1.100
   H(+) + NADPH + a 3-oxo-docosapentaenoyl [acp] <=> NADP(+) + 3R-hydroxy-docosapentaenoyl [acp]  (intracellular)

278. MNXR20969_i, EC 1.1.1.100
   H(+) + a 3-oxo-cis-Δ9-hexadecenoyl-[acp] + NADPH <=> a 3R-hydroxy cis Δ9-hexadecenoyl-[acp] + NADP(+)  (intracellular)

279. MNXR20970_i, EC 4.2.1.59
   a 3R-hydroxy cis Δ9-hexadecenoyl-[acp] <=> a trans-Δ3-cis-Δ9-hexadecenoyl-[acp] + H2O  (intracellular)

280. MNXR62733_i, EC 1.1.1.100
   H(+) + NADPH + 3-oxo-eicosatrienoyl-CoA <=> NADP(+) + 3-hydroxy-eicosatrienoyl-CoA  (intracellular)
   Genes: MetaCyc_GHK3_5346_MONOMER

281. MNXR23861_i, EC 1.1.1.100
   H(+) + NADPH + an acetoacetyl-[acp] <=> NADP(+) + a (R)-3-hydroxybutanoyl-[acp]  (intracellular)
   Genes: MetaCyc_GHK3_5346_MONOMER

282. MNXR20006_i, EC 4.2.1.59
   H2O + a crotonyl-[acp] <=> a (R)-3-hydroxybutanoyl-[acp]  (intracellular)

283. MNXR62989_i, EC 1.1.1.100
   H(+) + NADPH + 3-oxo-docosapentaenoyl-CoA <=> NADP(+) + 3-hydroxy-docosapentaenoyl-CoA  (intracellular)
   Genes: MetaCyc_GHK3_5346_MONOMER

284. NADPH2:quinone oxidoreductase (MNXR35716_i), EC 1.6.5.5
   a quinone + NADPH <=> NADP(+) + semiquinone  (intracellular)
   Genes: MetaCyc_GHK3_1242_MONOMER

285. MNXR6719_i, EC 1.1.1.128, 1.1.1.264
   H(+) + NADPH + 5-dehydro-D-gluconate <=> L-idonate + NADP(+)  (intracellular)

286. MNXR9994_i, EC 1.1.1.201
   H(+) + 3alpha,12alpha-dihydroxy-7-oxo-5beta-cholanate + NADPH <=> 7-epicholate + NADP(+)  (intracellular)

287. 12beta-hydroxysteroid:NADP+ 12-oxidoreductase (MNXR6898_i), EC 1.1.1.238
   H(+) + 3alpha,7alpha-dihydroxy-12-oxo-5beta-cholanate + NADPH <=> 3alpha,7alpha,12beta-trihydroxy-5beta-cholanate + NADP(+)  (intracellular)

288. 3alpha,7alpha,12alpha-trihydroxy-5beta-cholanate:NADP+ 12-oxidoreductase (MNXR7088_i), EC 1.1.1.176
   H(+) + 3alpha,7alpha-dihydroxy-12-oxo-5beta-cholanate + NADPH <=> cholate + NADP(+)  (intracellular)

289. MNXR21502_i, EC 1.1.1.-
   H(+) + NADH(2-) + 3-dehydrocholate <=> cholate + NAD(+)  (intracellular)

290. 3alpha,7alpha,12alpha-Trihydroxy-5beta-cholanate:NAD+ 7-oxidoreductase (MNXR6858_i), EC 1.1.1.159
   H(+) + NADH(2-) + 3alpha,12alpha-dihydroxy-7-oxo-5beta-cholanate <=> cholate + NAD(+)  (intracellular)

291. MNXR61443_i, EC 1.1.1.178
   H(+) + NADH(2-) + 2-methylacetoacetyl-CoA(4-) <=> 2-methyl-3-hydroxybutyryl-CoA + NAD(+)  (intracellular)
   Genes: MetaCyc_GHK3_712_MONOMER

292. MNXR64201_i, EC 4.2.1.17
   H2O + 2-methylbut-2-enoyl-CoA <=> 2-methyl-3-hydroxybutyryl-CoA  (intracellular)
   Genes: MetaCyc_GHK3_26_MONOMER or MetaCyc_GHK3_90_MONOMER or MetaCyc_GHK3_194_MONOMER or MetaCyc_GHK3_575_MONOMER or MetaCyc_GHK3_820_MONOMER or MetaCyc_GHK3_1216_MONOMER or MetaCyc_GHK3_1362_MONOMER or MetaCyc_GHK3_1416_MONOMER or MetaCyc_GHK3_1550_MONOMER or MetaCyc_GHK3_1780_MONOMER or MetaCyc_GHK3_2415_MONOMER or MetaCyc_GHK3_2808_MONOMER or MetaCyc_GHK3_3819_MONOMER or MetaCyc_GHK3_4522_MONOMER or MetaCyc_GHK3_4889_MONOMER or MetaCyc_GHK3_4896_MONOMER or MetaCyc_GHK3_6056_MONOMER

293. MNXR62331_i, EC 1.2.1.27
   H(+) + NADH(2-) + bicarbonate + propanoyl-CoA <=> CoA + H2O + NAD(+) + (S)-methylmalonate semialdehyde  (intracellular)

294. RXN-14056
   (R)-methylmalonate-semialdehyde <=> (S)-methylmalonate semialdehyde  (intracellular)

295. (S)-3-methyl-2-oxopentanoate:NAD+ 2-oxidoreductase (CoA-methylbutanoylating) (MNXR32040_i), EC 1.2.1.-, 1.2.1.25
   CoA + (S)-3-methyl-2-oxovalerate + NAD(+) <=> NADH(2-) + CO(2) + 2-methylbutanoyl-CoA  (intracellular)
   Genes: MetaCyc_GHK3_3544_MONOMER

296. MNXR63788_i, EC 2.3.1.41
   H(+) + a palmitoyl-[acp] + malonyl-CoA <=> a 3-oxo-stearoyl-[acp] + CoA + CO(2)  (intracellular)
   Genes: MetaCyc_GHK3_1293_MONOMER or MetaCyc_GHK3_4811_MONOMER or MetaCyc_GHK3_5344_MONOMER or MetaCyc_GHK3_5761_MONOMER or MetaCyc_GHK3_621_MONOMER or MetaCyc_GHK3_5348_MONOMER

297. MNXR64009_i, EC 2.3.1.41
   a cis-delta17-C36:1-[acp] + a malonyl-[acp] <=> a cis-delta19-3-oxo-C38:1-[acp] + CO(2) + holo-[acyl-carrier protein]  (intracellular)
   Genes: MetaCyc_GHK3_621_MONOMER or MetaCyc_GHK3_5348_MONOMER